Pathway: Styrene degradation - Roseovarius sp. THAF27
KEGG pathway roh00643
Organism: Roseovarius sp. THAF27 (Prokaryotes > Bacteria > Alphaproteobacteria > Roseovarius)
Projected from a reference pathway through KEGG orthologs, so not all of it need apply to this organism.
Class: Metabolism > Xenobiotics biodegradation and metabolism

Reactions
  Acrylic acid => Propenoyl-CoA. Acetyl-CoA + Acrylic acid <=> Acetate + Propenoyl-CoA (R05509, EC 2.8.3.12). Catalysed by glutaconate CoA-transferase, subunit A: gctA (FIU89_08910); glutaconate CoA-transferase, subunit B: catJ (FIU89_08915).
  Acrylonitrile => Acrylamide. Acrylamide <=> Acrylonitrile + H2O (R05379, EC 4.2.1.84). Catalysed by nitrile hydratase subunit beta: nthB (FIU89_02040).
  Acrylamide => Acrylic acid. Acrylic acid + Ammonia <=> Acrylamide + H2O (R05551, EC 3.5.1.4). Catalysed by amidase: aam1 (FIU89_08480), nylA (FIU89_15710), amiE (FIU89_17185).
  3-Vinylcatechol => 2-Hydroxy-6-oxoocta-2,4,7-trienoate. 3-Vinylcatechol + Oxygen <=> 2-Hydroxy-6-oxoocta-2,4,7-trienoate (R05404, EC 1.13.11.2). Catalysed by catechol 2,3-dioxygenase: catE (FIU89_18515).
  Phenylacetonitrile => 2-Phenylacetamide. Phenylacetonitrile + H2O <=> 2-Phenylacetamide (R07854, EC 4.2.1.84). Catalysed by nitrile hydratase subunit beta: nthB.
  2-Phenylacetamide => Phenylacetic acid. 2-Phenylacetamide + H2O <=> Phenylacetic acid + Ammonia (R02540, EC 3.5.1.4). Catalysed by amidase: aam1, nylA, amiE.
